One subsystem of Listeria_monocytogenes_4a_L99 (opencobra/cobratoolbox), a genome-scale metabolic model of Listeria monocytogenes: 3 reactions and 3 genes.

1. prephenate dehydrogenase, EC 1.3.1.12
   NAD+ + Prephenate -> 3-(4-hydroxyphenyl)pyruvate + CO2 + NADH  (cytosol)
   Genes: 565047.3.peg.2007

2. Tyrosine Transaminase, EC 2.6.1.1, 2.6.1.5, 2.6.1.57
   2-Oxoglutarate + L-tyrosine <-> 3-(4-hydroxyphenyl)pyruvate + L-glutamate(1-)  (cytosol)
   Genes: 565047.3.peg.2008 and (565047.3.peg.2404 or 565047.3.peg.2008)

3. PrephenateNADP+ oxidoreductase(decarboxylating), EC 1.3.1.13
   NADP+ + Prephenate -> 3-(4-hydroxyphenyl)pyruvate + CO2 + NADPH  (cytosol)
   Genes: 565047.3.peg.2007

Genes: 565047.3.peg.2007, 565047.3.peg.2008, 565047.3.peg.2404

Subsystem: Tyrosine metabolism